Glycerophospholipid metabolism in [Clostridium] sp. 26 22 (metagenomic species pangenome msp_0947)
Subsystem of Gut microbiome atlas model msp_0947, a genome-scale metabolic model of [Clostridium] sp. 26 22 (metagenomic species pangenome msp_0947). It holds 8 reactions.
The model file names no subsystems; reactions are grouped by the subsystem or pathway that their identifiers have in BiGG, VMH, KEGG or MetaCyc, so a group may be only a fragment of its pathway.

1. sn-Glycerol-3-phosphate:NAD+ 2-oxidoreductase (rxn00611), EC 1.1.1.8, 1.1.1.94, 1.1.1.261
   NADH + H+ + Glycerone-phosphate → NAD + Glycerol-3-phosphate  (cytosol)

2. CTP:sn-glycerol-3-phosphate cytidylyltransferase (rxn00621), EC 2.7.7.39
   CTP + Glycerol-3-phosphate ⇌ PPi + CDPglycerol  (cytosol)

3. CDPdiacylglycerol:sn-glycerol-3-phosphate 3-phosphatidyltransferase (rxn06045), EC 2.7.8.5
   Glycerol-3-phosphate + CDP-diacylglycerol → CMP + Phosphatidylglycerophosphate  (cytosol)

4. CTP:phosphatidate cytidyltransferase (rxn06043), EC 2.7.7.41
   CTP + 1,2-diacyl-sn-glycerol 3-phosphate ⇌ PPi + CDP-diacylglycerol  (cytosol)

5. rxn06081, EC 2.7.8.-
   CDP-diacylglycerol + Phosphatidylglycerol → CMP + Cardiolipin  (cytosol)

6. S-Adenosyl-L-methionine:ethanolamine-phosphate N-methyltransferase (rxn01478), EC 2.1.1.103
   S-Adenosyl-L-methionine + Phosphoethanolamine → S-Adenosyl-homocysteine + H+ + N-Methylethanolamine phosphate  (cytosol)

7. S-Adenosyl-L-methionine:phosphodimethylethanolamine (rxn04682), EC 2.1.1.103
   S-Adenosyl-homocysteine + H+ + Phosphocholine → S-Adenosyl-L-methionine + Phosphodimethylethanolamine  (cytosol)

8. S-Adenosyl-L-methionine:methylethanolamine phosphate (rxn04681), EC 2.1.1.103
   S-Adenosyl-L-methionine + N-Methylethanolamine phosphate → S-Adenosyl-homocysteine + H+ + Phosphodimethylethanolamine  (cytosol)